A KEGG organism pathway
Organism: Alteromonas sp. 4B03 (Prokaryotes > Bacteria > other Gammaproteobacteria > Alteromonas)
The steps and any description are KEGG's general ones. This genome's genes are matched to them by orthology.
Only part of this genome's gene assignments is listed here.

Reactions:
- 1-Hydroxymethylnaphthalene => 1-Naphthaldehyde. 1-Hydroxymethylnaphthalene + NAD+ <=> 1-Naphthaldehyde + NADH + H+ (R06917, EC 1.1.1.1). Catalysed by S-(hydroxymethyl)glutathione dehydrogenase / alcohol dehydrogenase: VYL94_15175.
- (2-Naphthyl)methanol => 2-Naphthaldehyde. (2-Naphthyl)methanol + NAD+ <=> 2-Naphthaldehyde + NADH + H+ (R06927, EC 1.1.1.1). Catalysed by S-(hydroxymethyl)glutathione dehydrogenase / alcohol dehydrogenase: VYL94_15175.

This pathway is Naphthalene degradation - Alteromonas sp. 4B03.
KEGG pathway alts00626
Class: Metabolism > Xenobiotics biodegradation and metabolism
